Path2Models BMID000000141423: Valine, leucine and isoleucine degradation
Organism: Vibrio cholerae IEC224
17 reactions and 14 genes.
The model assigns no subsystems; reactions are grouped by the KEGG pathway of their KEGG reaction, so a group may be only a fragment of its pathway. Arrows are two-way because the pipeline did not curate directions.

- CoA + acetoacetyl-CoA(4-) <-> 2 acetyl-CoA(4-) in the intracellular. Acetyl-CoA:acetyl-CoA C-acetyltransferase (EC 2.3.1.16, 2.3.1.9), encoded by O3Y_16768. KEGG R00238.
- H2O + 3-methylbut-2-enoyl-CoA <-> 3-hydroxyisovaleryl-CoA in the intracellular. 3-Hydroxyisopentyl-CoA hydro-lyase (EC 4.2.1.17), encoded by O3Y_04860 or O3Y_13185. KEGG R04137.
- H2O + 2-methylbut-2-enoyl-CoA <-> (2S,3S)-3-hydroxy-2-methylbutanoyl-CoA(4-) in the intracellular. (2S,3S)-3-Hydroxy-2-methylbutanoyl-CoA hydro-liase (EC 4.2.1.17), encoded by O3Y_04860 or O3Y_13185. KEGG R04204.
- H(+) + NADH(2-) + 2-methylacetoacetyl-CoA(4-) <-> (2S,3S)-3-hydroxy-2-methylbutanoyl-CoA(4-) + NAD(+) in the intracellular. (2S,3S)-3-hydroxy-2-methylbutanoyl-CoA:NAD+ oxidoreductase (EC 1.1.1.178, 1.1.1.35), encoded by O3Y_04860 or O3Y_13185. KEGG R04203.
- H(+) + NADH(2-) + Enzyme N6-(lipoyl)lysine <-> dihydrolipoylprotein + NAD(+) in the intracellular. enzyme N6-(dihydrolipoyl)lysine:NAD+ oxidoreductase (EC 1.8.1.4), encoded by O3Y_11550 or O3Y_12635 or O3Y_10075 or O3Y_10080 or O3Y_11555 or O3Y_11560. KEGG R07618.
- dihydrolipoylprotein + 2-methylbutanoyl-CoA <-> CoA + [Dihydrolipoyllysine-residue (2-methylpropanoyl)transferase] S-(2-methylbutanoyl)dihydrolipoyllysine in the intracellular. (S)-2-methylbutanoyl-CoA:enzyme N6-(dihydrolipoyl)lysine S-(2-methylbutanoyl)transferase (EC 2.3.1.168), encoded by O3Y_11550 or O3Y_12635. KEGG R03174.
- H(+) + [Dihydrolipoyllysine-residue (2-methylpropanoyl)transferase] S-(2-methylbutanoyl)dihydrolipoyllysine + Thiamine diphosphate <-> 2-Methyl-1-hydroxybutyl-TPP + Enzyme N6-(lipoyl)lysine in the intracellular. R07604 (EC 1.2.4.4), encoded by O3Y_11550 or O3Y_12635. KEGG R07604.
- 2 H(+) + (S)-3-methyl-2-oxovalerate + Thiamine diphosphate <-> CO(2) + 2-Methyl-1-hydroxybutyl-TPP in the intracellular. R07603 (EC 1.2.4.4), encoded by O3Y_11550 or O3Y_12635. KEGG R07603.
- 3-hydroxy-2-isobutyrate + NAD(+) <-> H(+) + NADH(2-) + (S)-methylmalonate semialdehyde in the intracellular. 3-Hydroxy-2-methylpropanoate:NAD+ oxidoreductase (EC 1.1.1.31, 1.1.1.35), encoded by O3Y_04860 or O3Y_13185. KEGG R05066.
- H2O + NAD(+) + (S)-methylmalonate semialdehyde <-> 2 H(+) + NADH(2-) + methylmalonate(2-) in the intracellular. (S)-Methylmalonate semialdehyde:NAD+ oxidoreductase (EC 1.2.1.3), encoded by O3Y_03810 or O3Y_08820. KEGG R03869.
- H(+) + NADH(2-) + NH4(+) + 4-methyl-2-oxopentanoate <-> L-leucine zwitterion + H2O + NAD(+) in the intracellular. L-leucine:NAD+ oxidoreductase (deaminating) (EC 1.4.1.9), encoded by O3Y_00135. KEGG R01088.
- 4-methyl-2-oxopentanoate + L-glutamate <-> L-leucine zwitterion + 2-oxoglutarate in the intracellular. L-Leucine:2-oxoglutarate aminotransferase (EC 2.6.1.42, 2.6.1.6, 2.6.1.67), encoded by O3Y_00135. KEGG R01090.
- 3-methyl-2-oxobutanoate + L-glutamate <-> L-valine zwitterion + 2-oxoglutarate in the intracellular. L-Valine:2-oxoglutarate aminotransferase (EC 2.6.1.42, 2.6.1.6), encoded by O3Y_00135 or O3Y_00085 or O3Y_09550. KEGG R01214.
- 2-oxoglutarate + L-isoleucine zwitterion <-> (S)-3-methyl-2-oxovalerate + L-glutamate in the intracellular. L-Isoleucine:2-oxoglutarate aminotransferase (EC 2.6.1.42, 2.6.1.67), encoded by O3Y_00135. KEGG R02199.
- H2O + L-isoleucine zwitterion + dioxygen <-> NH4(+) + hydrogen peroxide + (S)-3-methyl-2-oxovalerate in the intracellular. L-Isoleucine:oxygen oxidoreductase (deaminating) (EC 1.4.3.2), encoded by O3Y_00135. KEGG R02197.
- H(+) + NADH(2-) + NH4(+) + 3-methyl-2-oxobutanoate <-> L-valine zwitterion + H2O + NAD(+) in the intracellular. L-Valine:NAD+ oxidoreductase(deaminating) (EC 1.4.1.23, 1.4.1.9), encoded by O3Y_00085 or O3Y_00135 or O3Y_09550. KEGG R01434.
- H2O + methacrylyl-CoA <-> (S)-3-hydroxyisobutyryl-CoA in the intracellular. (S)-3-Hydroxyisobutyryl-CoA hydro-lyase (EC 4.2.1.17), encoded by O3Y_04860 or O3Y_13185. KEGG R04224.

Genes: O3Y_11550, O3Y_12635, O3Y_10075, O3Y_10080, O3Y_11555, O3Y_11560, O3Y_16768, O3Y_04860, O3Y_13185, O3Y_00135, O3Y_00085, O3Y_09550, O3Y_03810, O3Y_08820